glycine betaine degradation III in an organism or community that the file does not name
Subsystem of filtered-Reactions.tbl (DriesClose/Validation-PaRMMoSaHN), a genome-scale metabolic model of an organism or community that the file does not name. It holds 5 reactions and 2 genes.

reaction | equation | compartment | EC | gene rule | PMID
L-serine ammonia-lyase | L-Serine => Pyruvate + NH3 | cytosol | 4.3.1.17, 4.2.1.13 | BPNJPA_08595 | -
L-Serine hydro-lyase (deaminating) | L-Serine <=> H2O + Dehydroalanine | cytosol | 4.3.1.17, 4.2.1.13 | BPNJPA_08595 | -
2-Aminoacrylate aminohydrolase | H2O + Dehydroalanine => Pyruvate + NH3 | cytosol | 4.3.1.17, 4.2.1.13 | BPNJPA_08595 | -
5,10-Methylenetetrahydrofolate:glycine hydroxymethyltransferase | H2O + Glycine + 5-10-Methylenetetrahydrofolate <=> L-Serine + Tetrahydrofolate | cytosol | 2.1.2.1 | BPNJPA_09580 | -
5,10-methylenetetrahydromethanopterin:glycine hydroxymethyltransferase | L-Serine + H4MPT => H2O + Glycine + 5,10-Methylenetetrahydromethanopterin | cytosol | 2.1.2.1 | BPNJPA_09580 | - Closed in the default model.

Genes: BPNJPA_08595, BPNJPA_09580